One subsystem of AGORA2 Lactobacillus plantarum 16, a genome-scale metabolic model of Lactobacillus plantarum 16, version 2.01: 8 reactions and 6 genes.
Reactions are grouped by the subsystem they have in other AGORA2 strains.

reaction | equation | compartment | EC | gene rule | PMID
acyl-CoA:sphingosine N-acyltransferase | Acyl coenzyme A + sphinganine(1+) <-> CoA + dihydroceramide + 2 H+ | cytoplasm | - | LP16_RS06930 | -
Acyl-CoA:sphingosine N-acyltransferase | Acyl coenzyme A + sphingosine(1+) <-> CoA + N-acylsphingosine + 2 H+ | cytoplasm | - | LP16_RS06930 | -
CMP-2-aminoethylphosphonate: N-Acylsphingosine 2-aminoethylphosphonate transferase | CMP-2-aminoethylphosphonate + N-acylsphingosine <-> CMP + Ceramide ciliatine + 2 H+ | cytoplasm | - | WP_003646391.1 or WP_003646392.1 | -
Acyl-CoA:sphingosine N-acyltransferase | Acyl coenzyme A + sphingosylphosphorylcholine <-> CoA + 2 H+ + sphingomyelin betaine | cytoplasm | - | LP16_RS06930 | -
Sphingomyelin Phosphodiesterase | H2O + sphingomyelin betaine -> choline phosphate(1-) + N-acylsphingosine + H+ | cytoplasm | 3.1.4.12 | LP16_RS13300 | -
beta-D-Galactosyl-1,4-beta-D-glucosylceramide galactohydrolase | beta-D-Galactosyl-1,4-beta-D-glucosylceramide + H2O <-> D-Galactose + D-glucosyl-N-acylsphingosine | cytoplasm | - | WP_011102183.1 | -
beta-D-Galactosyl-1,4-beta-D-glucosylceramide galactohydrolase | beta-D-Galactosyl-1,4-beta-D-glucosylceramide + H2O <-> beta D-Galactose + D-glucosyl-N-acylsphingosine | cytoplasm | - | WP_011102183.1 | -
Serine C-Palmitoyltransferase | H+ + Palmitoyl-CoA (n-C16:0CoA) + L-serine -> (2S)-1-hydroxy-3-oxooctadecan-2-aminium + CO2 + CoA | cytoplasm | 2.3.1.50 | WP_003642836.1 | -

Subsystem: Sphingolipid metabolism